# Carbapenem biosynthesis - Vibrio cholerae O1 LMA3984-4
KEGG pathway vcl00332
Organism: Vibrio cholerae O1 LMA3984-4 (Prokaryotes > Bacteria > other Gammaproteobacteria > Vibrio)
Derived from the reference map by orthology, which does not show that the pathway is active here.
Only part of this genome's gene assignments is listed here.
Class: Metabolism > Biosynthesis of other secondary metabolites

Carbapenems are broad-spectrum beta-lactam antibiotics, which are often considered as the antibiotics of last resort. A naturally occurring carbapenem, thienamycin, was first discovered in Streptomyces cattleya. This diagram shows how a simple carbapenem, carbapenem-3-carboxylate, is synthesized from malonyl-CoA and pyrroline-5-carboxylate. For structurally complex carbapenems, such as thienamycin, olivanic acid, epi-thienamycin and carbapenems of the OA-6129 group, uncertainty remains about the mechanism and timing for the inversion of the C-5 carbapenam bridgehead, the desaturation of the C-2/C-3 bond and the attachment of the C-2 and C-6 side chains.

## Reactions
* L-Glutamate => L-Glutamyl 5-phosphate. ATP + L-Glutamate <=> ADP + L-Glutamyl 5-phosphate (R00239, EC 2.7.2.11). Catalysed by glutamate 5-kinase: VCLMA_A1996.
* L-Glutamyl 5-phosphate => L-Glutamate 5-semialdehyde. L-Glutamate 5-semialdehyde + Orthophosphate + NADP+ <=> L-Glutamyl 5-phosphate + NADPH + H+ (R03313, EC 1.2.1.41). Catalysed by glutamate-5-semialdehyde dehydrogenase: VCLMA_A1995.
